NL_bin_26_pep (JianfengLiu1/Biohydrogen_GEMs_iMeta): Fatty acid synthesis
Organism: an organism or community that the file does not name
3 reactions and 2 genes.
The model file names no subsystems; reactions are grouped by the subsystem or pathway that their identifiers have in BiGG, VMH, KEGG or MetaCyc, so a group may be only a fragment of its pathway.

reaction | equation | compartment | EC | gene rule | PMID
Fatty acid biosynthesis (n-C14:1) | Dodecanoyl-ACP (n-C12:0ACP) + 2 H+ + Malonyl-[acyl-carrier protein] + Nicotinamide adenine dinucleotide phosphate - reduced => Acyl carrier protein + CO2 + H2O + Nicotinamide adenine dinucleotide phosphate + Cis-tetradec-7-enoyl-[acyl-carrier protein] (n-C14:1) | cytosol | - | NL_bin_26_GM000954 | -
B-ketoacyl synthetase (n-C18:1) | Acetyl-CoA + 22 H+ + 8 Malonyl CoA + 15 Nicotinamide adenine dinucleotide phosphate - reduced => 8 CO2 + 9 Coenzyme A + 7 H2O + 15 Nicotinamide adenine dinucleotide phosphate + Octadecenoate (n-C18:1) | cytosol | - | NL_bin_26_GM000954 and NL_bin_26_GM000955 | -
B-ketoacyl synthetase (n-C16:1) | Acetyl-CoA + 19 H+ + 7 Malonyl CoA + 13 Nicotinamide adenine dinucleotide phosphate - reduced => 7 CO2 + 8 Coenzyme A + 6 H2O + Hexadecenoate (n-C16:1) + 13 Nicotinamide adenine dinucleotide phosphate | cytosol | - | NL_bin_26_GM000954 and NL_bin_26_GM000955 | -